PST_pao1_temp_biomass (gregmedlock/psy_recon): Pentose phosphate pathway
Organism: an organism or community that the file does not name
5 reactions and 5 genes.
The model file names no subsystems; reactions are grouped by the subsystem or pathway that their identifiers have in BiGG, VMH, KEGG or MetaCyc, so a group may be only a fragment of its pathway.

reaction | equation | compartment | EC | gene rule | PMID
rxn03884_c0: 2-dehydro-3-deoxy-D-gluconate-6-phosphate D-glyceraldehyde-3-phosphate-lyase | 2-Keto-3-deoxy-6-phosphogluconate ⇌ Pyruvate + Glyceraldehyde3-phosphate | cytosol | 4.1.2.-, 4.1.2.14 | PSPTO_1302 | -
rxn01200_c0: Sedoheptulose-7-phosphate:D-glyceraldehyde-3-phosphate glycolaldehyde transferase | Glyceraldehyde3-phosphate + Sedoheptulose7-phosphate ⇌ ribose-5-phosphate + D-Xylulose5-phosphate | cytosol | 2.2.1.1 | PSPTO_0385 | -
rxn00777_c0: D-ribose-5-phosphate aldose-ketose-isomerase | ribose-5-phosphate ⇌ D-Ribulose5-phosphate | cytosol | 5.3.1.6 | PSPTO_5289 | -
rxn01116_c0: D-Ribulose-5-phosphate 3-epimerase | D-Ribulose5-phosphate ⇌ D-Xylulose5-phosphate | cytosol | 5.1.3.1 | PSPTO_0566 | -
rxn01333_c0: sedoheptulose-7-phosphate:D-glyceraldehyde-3-phosphate glyceronetransferase | Glyceraldehyde3-phosphate + Sedoheptulose7-phosphate ⇌ D-fructose-6-phosphate + D-Erythrose4-phosphate | cytosol | 2.2.1.2 | PSPTO_2119 | -